Organism: Homo sapiens
Category: Metabolite Pathway / Metabolic

Reactions
1. NADH + Dihydroxyacetone phosphate + Hydrogen Ion => NAD + Glycerol 3-phosphate; catalysed by Glycerol-3-phosphate dehydrogenase [NAD(+)], cytoplasmic (GPD1)
2. Isodocosanoyl-CoA + Glycerol 3-phosphate => Coenzyme A + LPA(i-22:0/0:0); catalysed by Glycerol-3-phosphate acyltransferase 1, mitochondrial (GPAM)
3. LPA(i-22:0/0:0) + Isoeicosanoyl-CoA => Coenzyme A + PA(i-22:0/i-20:0); catalysed by 1-acyl-sn-glycerol-3-phosphate acyltransferase alpha (AGPAT1)
4. Water + PA(i-22:0/i-20:0) => DG(i-22:0/i-20:0/0:0) + Phosphate; catalysed by Phosphatidate phosphatase LPIN1 (LPIN1)
5. DG(i-22:0/i-20:0/0:0) + Heptadecanoyl-CoA => Coenzyme A + TG(i-22:0/i-20:0/17:0); catalysed by Diacylglycerol O-acyltransferase 1 (DGAT1)

Linked pathways
Glycolysis via Dihydroxyacetone phosphate

Proteins
Glycerol-3-phosphate acyltransferase 1, mitochondrial (GPAM, Q9HCL2); Glycerol-3-phosphate dehydrogenase [NAD(+)], cytoplasmic (GPD1, P21695); 1-acyl-sn-glycerol-3-phosphate acyltransferase alpha (AGPAT1, Q99943); Diacylglycerol O-acyltransferase 1 (DGAT1, O75907); Phosphatidate phosphatase LPIN1 (LPIN1, Q14693)

Metabolites
Coenzyme A; DG(i-22:0/i-20:0/0:0); Dihydroxyacetone phosphate; Glycerol 3-phosphate; Heptadecanoyl-CoA; Hydrogen Ion; Isodocosanoyl-CoA; Isoeicosanoyl-CoA; LPA(i-22:0/0:0); NAD; NADH; PA(i-22:0/i-20:0); Phosphate; TG(i-22:0/i-20:0/17:0); Water

Description
A triglyceride (TG, triacylglycerol, TAG, or triacylglyceride) is an ester derived from glycerol and three fatty acids. Triglycerides are the main constituents of body fat in humans and other animals, as well as vegetable fat. They are also present in the blood to enable the bidirectional transference of adipose fat and blood glucose from the liver, and are a major component of human skin oils. (Wikipedia) De novo biosynthesis of triglycerides is also known as the phosphatidic acid pathway, and it is mainly associated with the liver and adipose tissue. All membrane-localized enzymes are coloured dark green in the image. First, dihydroxyacetone phosphate (or glycerone phosphate) from glycolysis is used by the cytosolic enzyme glycerol-3-phosphate dehydrogenase [NAD(+)] to synthesize sn-glycerol 3-phosphate. Second, the mitochondrial outer membrane enzyme glycerol-3-phosphate acyltransferase esterifies an acyl-group to the sn-1 position of sn-glycerol 3-phosphate to form 1-acyl-sn-glycerol 3-phosphate (lysophosphatidic acid or LPA). The next three steps are localized to the endoplasmic reticulum membrane. The enzyme 1-acyl-sn-glycerol-3-phosphate acyltransferase converts LPA into phosphatidic acid (1,2-diacyl-sn-glycerol 3-phosphate) by esterifying an acyl-group to the sn-2 position of the glycerol backbone. Next, magnesium-dependent phosphatidate phosphatase catalyzes the conversion of phosphatidic acid into diacylglycerol. Last, the enzyme diacylglycerol O-acyltransferase synthesizes triacylglycerol from diacylglycerol and a fatty acyl-CoA.

References
PMID 18238778, PMID 21873652, PMID 16214399, PMID 8944226, PMID 24549054, PMID 7772607, PMID 14702039, PMID 17974005

Pathway: De Novo Triacylglycerol Biosynthesis TG(i-22:0/i-20:0/17:0) (SMP0042339, PW043243)